126385.6 (emmamglass/ProbioticsAndWomensHealth): Glycerophospholipid metabolism
Organism: Providencia alcalifaciens
24 reactions and 30 genes.
The model file names no subsystems; reactions are grouped by the subsystem or pathway that their identifiers have in BiGG, VMH, KEGG or MetaCyc, so a group may be only a fragment of its pathway.
The model names genes by KEGG entries, such as pala:CO695_07205. These are probably homologs, not this organism's own genes.

1. Glycerophosphodiester phosphodiesterase (Glycerophosphoethanolamine), EC 3.1.4.2, 3.1.4.46
   Glycerophosphoethanolamine + H2O → Glycerol-3-phosphate + Aminoethanol + H+  (cytosol)
   Genes: pala:CO695_07205 or glp:Glo7428_3320 or pala:CO695_06930 or pfn:HZ99_04355

2. 1.1.1.8-RXN, EC 1.1.1.94
   NAD + Glycerol-3-phosphate ⇌ Glycerone-phosphate + NADH + H+  (cytosol)
   Genes: pala:CO695_04975

3. Glycerol-3-Phosphate Dehydrogenase (Nad(P)+)-(Nadp), EC 1.1.1.94
   NADP + Glycerol-3-phosphate ⇌ NADPH + H+ + Glycerone-phosphate  (cytosol)
   Genes: pala:CO695_04975

4. RXN-6841, EC 1.1.5.3, 1.1.99.5
   FAD + Glycerol-3-phosphate ⇌ FADH2 + Glycerone-phosphate  (cytosol)
   Genes: pala:CO695_07220 or pala:CO695_07225 or pala:CO695_07215 or pala:CO695_09415 or pala:CO695_03685

5. CDPdiacylglycerol:sn-glycerol-3-phosphate 3-phosphatidyltransferase, EC 2.7.8.5
   Glycerol-3-phosphate + CDP-diacylglycerol ⇌ Phosphatidylglycerophosphate + CMP + H+  (cytosol)
   Genes: aat:D11S_0257 or pala:CO695_16295

6. Phosphatidylglycerophosphate phosphohydrolase, EC 3.1.3.27
   H2O + Phosphatidylglycerophosphate ⇌ Phosphate + Phosphatidylglycerol  (cytosol)
   Genes: pala:CO695_14355 or pala:CO695_01370 or pvo:PVOR_22114

7. cardiolipin synthase, EC 2.7.8.-
   2 Phosphatidylglycerol ⇌ Cardiolipin + Glycerol  (cytosol)
   Genes: pala:CO695_14210 or xph:XppCFBP6546_13635 or msao:MYCSP_10250

8. Phosphatidylethanolamine phosphatidohydrolase, EC 3.1.4.4
   H2O + Phosphatidylethanolamine ⇌ H+ + Aminoethanol + 1,2-diacyl-sn-glycerol 3-phosphate  (cytosol)
   Genes: pox:MB84_26790

9. CTP:phosphatidate cytidyltransferase, EC 2.7.7.41
   1,2-diacyl-sn-glycerol 3-phosphate + CTP ⇌ CDP-diacylglycerol + PPi  (cytosol)
   Genes: pala:CO695_05100 or pala:CO695_08725 or ppud:DW66_4891

10. CDPdiacylglycerol phosphatidylhydrolase, EC 3.6.1.26
   H2O + CDP-diacylglycerol ⇌ CMP + 2 H+ + 1,2-diacyl-sn-glycerol 3-phosphate  (cytosol)
   Genes: pala:CO695_06070

11. Phosphatidylcholine phosphatidohydrolase, EC 3.1.4.4
   H2O + Lecithin ⇌ H+ + Choline + 1,2-diacyl-sn-glycerol 3-phosphate  (cytosol)
   Genes: pox:MB84_26790

12. Sn-Glycero-3-Phosphocholine Glycerophosphohydrolase, EC 3.1.4.2, 3.1.4.46
   Glycerophosphocholine + H2O → Choline + H+ + Glycerol-3-phosphate  (cytosol)
   Genes: pala:CO695_07205 or glp:Glo7428_3320 or pala:CO695_06930 or pfn:HZ99_04355

13. Phosphatidylserine 1-acylhydrolase, EC 3.1.1.32
   ps_BS + H2O ⇌ 2-Acyl-sn-glycero-3-phosphoserine + Carboxylic acid + H+  (cytosol)
   Genes: pala:CO695_05915

14. Phosphatidylethanolamine 2-acylhydrolase, EC 3.1.1.4
   Phosphatidylethanolamine + H2O ⇌ L-2-Lysophosphatidylethanolamine + Carboxylic acid + H+  (cytosol)
   Genes: pala:CO695_05915

15. Phosphatidylethanolamine 1-acylhydrolase, EC 3.1.1.32
   H2O + Phosphatidylethanolamine ⇌ L-1-Lysophosphatidylethanolamine + Carboxylic acid + H+  (cytosol)
   Genes: pala:CO695_05915

16. Phsophatidyl-L-serine carboxy-lyase, EC 4.1.1.65
   H+ + ps_BS ⇌ CO2 + Phosphatidylethanolamine  (cytosol)
   Genes: tts:Ththe16_1193 or pala:CO695_05950 or lst:LSS_02669

17. S-Adenosyl-L-methionine:phosphatidylethanolamine N-methyltransferase, EC 2.1.1.17
   S-Adenosyl-L-methionine + Phosphatidylethanolamine ⇌ Phosphatidyl-N-methylethanolamine + S-Adenosyl-homocysteine + H+  (cytosol)
   Genes: abut:Ami103574_06000 or pms:KNP414_06519

18. S-Adenosyl-L-Methionine:Phosphodimethylethanolamine N-Methyltransferase, EC 2.1.1.103
   Phosphocholine + S-Adenosyl-homocysteine + H+ → S-Adenosyl-L-methionine + Phosphodimethylethanolamine  (cytosol)
   Genes: saci:Sinac_7015

19. S-Adenosyl-L-Methionine:Methylethanolamine Phosphate N-Methyltransferase, EC 2.1.1.103
   N-Methylethanolamine phosphate + S-Adenosyl-L-methionine → Phosphodimethylethanolamine + S-Adenosyl-homocysteine + H+  (cytosol)
   Genes: saci:Sinac_7015

20. Phosphoethanolamine N-methyltransferase, EC 2.1.1.103
   Phosphoethanolamine + S-Adenosyl-L-methionine ⇌ S-Adenosyl-homocysteine + H+ + N-Methylethanolamine phosphate  (cytosol)
   Genes: saci:Sinac_7015

21. S-Adenosyl-L-Methionine:Phosphatidyl-N-Dimethylethanolamine N-Methyltransferase, EC 2.1.1.71
   Phosphatidyl-N-dimethylethanolamine + S-Adenosyl-L-methionine ⇌ S-Adenosyl-homocysteine + H+ + Lecithin  (cytosol)
   Genes: abut:Ami103574_06000 or pms:KNP414_06519

22. Phosphatidyl-N-Methylethanolamine N-Methyltransferase, EC 2.1.1.71
   S-Adenosyl-L-methionine + Phosphatidyl-N-methylethanolamine ⇌ S-Adenosyl-homocysteine + H+ + Phosphatidyl-N-dimethylethanolamine  (cytosol)
   Genes: abut:Ami103574_06000 or pms:KNP414_06519

23. Phosphatidylcholine 2-acylhydrolase, EC 3.1.1.4
   Lecithin + H2O ⇌ 2-Lysolecithin + H+ + Fatty acid  (cytosol)
   Genes: pala:CO695_05915

24. Phosphatidylcholine 1-acylhydrolase, EC 3.1.1.32
   H2O + Lecithin ⇌ 3-Lysolecithin + H+ + Fatty acid  (cytosol)
   Genes: pala:CO695_05915